One subsystem of KBase model GCF_000237145.1, a genome-scale metabolic model of Actinoplanes sp. SE50/110: 14 reactions and 15 genes.
The model file names no subsystems; reactions are grouped by the subsystem or pathway that their identifiers have in BiGG, VMH, KEGG or MetaCyc, so a group may be only a fragment of its pathway.

1. S-Adenosyl-L-homocysteine hydrolase, EC 3.3.1.1
   H2O + S-Adenosyl-homocysteine <=> Homocysteine + Adenosine  (cytosol)
   Genes: ACPL_RS40330 and ACPL_RS02575
   KEGG R00192

2. 5-Methyltetrahydrofolate:L-homocysteine S-methyltransferase, EC 2.1.1.13
   Homocysteine + 5-Methyltetrahydrofolate <=> L-Methionine + Tetrahydrofolate  (cytosol)
   Genes: ACPL_RS25755 and ACPL_RS09195
   KEGG R00946

3. ATP:L-methionine S-adenosyltransferase, EC 2.5.1.6
   H2O + ATP + L-Methionine => Phosphate + PPi + S-Adenosyl-L-methionine + H+  (cytosol)
   Genes: ACPL_RS31475
   KEGG R00177

4. S-adenosyl-L-methionine carboxy-lyase [(5-deoxy-5-adenosyl)(3-aminopropyl)methylsulfonium-forming], EC 4.1.1.50
   S-Adenosyl-L-methionine + H+ => CO2 + S-Adenosylmethioninamine  (cytosol)
   KEGG R00178

5. S-Adenosylmethioninamine:putrescine 3-aminopropyltransferase, EC 2.5.1.16
   Putrescine + S-Adenosylmethioninamine => H+ + 5-Methylthioadenosine + Spermidine  (cytosol)
   Genes: ACPL_RS37070
   KEGG R01920

6. S-methyl-5'-thioadenosine:phosphate S-methyl-5-thio-alpha-D-ribosyl-transferase, EC 2.4.2.28
   Phosphate + 5-Methylthioadenosine <=> Adenine + methylthioribose-1-phosphate  (cytosol)
   Genes: ACPL_RS05045
   KEGG R01402

7. 5-Methylthio-5-deoxy-D-ribose-1-phosphate ketol-isomerase, EC 5.3.1.23
   methylthioribose-1-phosphate <=> methylthioribulose-1-phosphate  (cytosol)
   Genes: ACPL_RS39875
   KEGG R04420

8. L-methionine:oxidized-thioredoxin S-oxidoreductase, EC 1.8.4.13, 1.8.4.14
   H2O + L-Methionine + trdox <=> L-Methionine S-oxide + trdrd  (cytosol)
   Genes: ACPL_RS04290
   KEGG R02025

9. O-acetyl-L-homoserine acetate-lyase (L-homocysteine forming)
   H2S2O3 + O-Acetyl-L-homoserine + trdrd => Acetate + H+ + Sulfite + Homocysteine + trdox  (cytosol)
   Genes: ACPL_RS04655
   KEGG R02026

10. Succinyl-CoA:L-homoserine O-succinyltransferase, EC 2.3.1.46
   Succinyl-CoA + L-Homoserine => CoA + O-Succinyl-L-homoserine  (cytosol)
   KEGG R01777

11. O4-succinyl-L-homoserine:hydrogen sulfide S-(3-amino-3-carboxypropyl)transferase, EC 2.5.1.-, 2.5.1.48
   H2S + O-Succinyl-L-homoserine => Succinate + Homocysteine  (cytosol)
   Genes: ACPL_RS04655
   KEGG R01288

12. O3-acetyl-L-serine:hydrogen-sulfide 2-amino-2-carboxyethyltransferase, EC 2.5.1.47, 2.5.1.65
   H2S + O-Acetyl-L-serine => Acetate + L-Cysteine  (cytosol)
   Genes: (ACPL_RS19865 and ACPL_RS01140) or ACPL_RS05280
   KEGG R00897

13. L-Cysteine hydrogen-sulfide-lyase (deaminating; pyruvate-forming), EC 4.1.99.1, 4.4.1.1, 4.4.1.28
   H2O + L-Cysteine => NH3 + Pyruvate + H+ + H2S  (cytosol)
   Genes: ACPL_RS04300 and ACPL_RS35815
   KEGG R00782

14. O-acetyl-L-homoserine:hydrogen sulfide S-(3-amino-3-carboxypropyl)transferase, EC 2.5.1.49, 4.2.99.10
   H2S + O-Acetyl-L-homoserine => Acetate + Homocysteine  (cytosol)
   Genes: ACPL_RS04655
   KEGG R01287

Genes: ACPL_RS19865, ACPL_RS01140, ACPL_RS05280, ACPL_RS39875, ACPL_RS05045, ACPL_RS04655, ACPL_RS04300, ACPL_RS35815, ACPL_RS31475, ACPL_RS04290, ACPL_RS25755, ACPL_RS09195, ACPL_RS37070, ACPL_RS40330, ACPL_RS02575

Subsystem: Cysteine and methionine metabolism